etl1_transposed_filled_constrained (YahyaFarooqi/AntiGEM): Purine and Pyrimidine Biosynthesis
Organism: Bacillus subtilis subsp. subtilis str. 168
16 reactions and 15 genes.
The model file names no subsystems; reactions are grouped by the subsystem or pathway that their identifiers have in BiGG, VMH, KEGG or MetaCyc, so a group may be only a fragment of its pathway.

- L-Aspartate + Carbamoyl phosphate → N-Carbamoyl-L-aspartate + H+ + Phosphate in the cytosol. Aspartate carbamoyltransferase (EC 2.1.3.2), encoded by pyrB [BSU15490].
- (S)-Dihydroorotate + H2O ⇌ N-Carbamoyl-L-aspartate + H+ in the cytosol. Dihydroorotase (EC 3.5.2.3), encoded by pyrC [BSU15500].
- (S)-Dihydroorotate + O2 ⇌ Hydrogen peroxide + Orotate in the cytosol. Dihydoorotic acid dehydrogenase  irreversible (EC 1.3.99.11), encoded by pyrK [BSU15530] and pyrD [BSU15540].
- Orotidine 5'-phosphate + Diphosphate ⇌ Orotate + 5-Phospho-alpha-D-ribose 1-diphosphate in the cytosol. Orotate phosphoribosyltransferase (EC 2.4.2.10), encoded by pyrE [BSU15560].
- L-Glutamine + H2O + 5-Phospho-alpha-D-ribose 1-diphosphate → L-Glutamate + Diphosphate + 5-Phospho-beta-D-ribosylamine in the cytosol. Glutamine phosphoribosyldiphosphate amidotransferase (EC 2.4.2.14), encoded by purF [BSU06490].
- ATP + Glycine + 5-Phospho-beta-D-ribosylamine → ADP + N1-(5-Phospho-D-ribosyl)glycinamide + H+ + Phosphate in the cytosol. Phosphoribosylglycinamide synthase (EC 6.3.4.13), encoded by purD [BSU06530].
- 10-Formyltetrahydrofolate + N1-(5-Phospho-D-ribosyl)glycinamide → N2-Formyl-N1-(5-phospho-D-ribosyl)glycinamide + H+ + 5,6,7,8-Tetrahydrofolate in the cytosol. Phosphoribosylglycinamide formyltransferase (EC 2.1.2.2), encoded by purN [BSU06510].
- 10-Formyltetrahydrofolate + 5-Amino-1-(5-Phospho-D-ribosyl)imidazole-4-carboxamide ⇌ 5-Formamido-1-(5-phospho-D-ribosyl)imidazole-4-carboxamide + 5,6,7,8-Tetrahydrofolate in the cytosol. Phosphoribosylaminoimidazolecarboxamide formyltransferase (EC 2.1.2.3), encoded by purH [BSU06520].
- 5-Formamido-1-(5-phospho-D-ribosyl)imidazole-4-carboxamide → H2O + IMP in the cytosol. IMP cyclohydrolase (EC 2.1.2.3, 3.5.4.10), encoded by purH [BSU06520].
- L-Aspartate + GTP + IMP → N6-(1,2-Dicarboxyethyl)-AMP + GDP + 2 H+ + Phosphate in the cytosol. Adenylosuccinate synthase (EC 6.3.4.4), encoded by purA [BSU40420].
- N6-(1,2-Dicarboxyethyl)-AMP ⇌ AMP + Fumarate in the cytosol. Adenylsuccinate lyase (EC 4.3.2.2), encoded by purB [BSU06440].
- (S)-2-[5-Amino-1-(5-phospho-D-ribosyl)imidazole-4-carboxamido]succinate ⇌ 5-Amino-1-(5-Phospho-D-ribosyl)imidazole-4-carboxamide + Fumarate in the cytosol. Adenylosuccinate lyase (EC 4.3.2.2), encoded by purB [BSU06440].
- H2O + IMP + Nicotinamide adenine dinucleotide → H+ + Nicotinamide adenine dinucleotide - reduced + Xanthosine 5'-phosphate in the cytosol. IMP dehydrogenase (EC 1.1.1.205), encoded by guaB [BSU00090].
- ATP + L-Glutamine + H2O + Xanthosine 5'-phosphate → AMP + L-Glutamate + GMP + 2 H+ + Diphosphate in the cytosol. GMP synthase (EC 6.3.5.2), encoded by guaA [BSU06360].
- 5-amino-1-(5-phospho-D-ribosyl)imidazole-4-carboxylate + L-Aspartate + ATP ⇌ (S)-2-[5-Amino-1-(5-phospho-D-ribosyl)imidazole-4-carboxamido]succinate + ADP + H+ + Phosphate in the cytosol. Phosphoribosylaminoimidazolesuccinocarboxamide synthase (EC 6.3.2.6), encoded by purC [BSU06450].
- H+ + Orotidine 5'-phosphate → CO2 + UMP in the cytosol. Orotidine-5'-phosphate decarboxylase (EC 4.1.1.23), encoded by pyrF [BSU15550].